Carnitine shuttle (peroxisomal) in Homo sapiens
Subsystem of blankName (QuantitativeBiology/ai-hackathon-humangem), a genome-scale metabolic model of Homo sapiens. It holds 8 reactions and 7 genes.

1. MAR03027
   L-carnitine [cytosol] + malonyl-carnitine [peroxisome] <=> L-carnitine [peroxisome] + malonyl-carnitine [cytosol]
   Evidence: PMID 14598172, 18406340, 6361812, 8132483, 1735445, 1988962, 2351134, 2355017, 7892212

2. palmitoyl-CoA:L-carnitine O-palmitoyltransferase (MAR03028), EC 2.3.1.21
   CoA + malonyl-carnitine <=> L-carnitine + malonyl-CoA  (peroxisome)
   Genes: CPT1A or CPT1C or CPT1B
   Evidence: PMID 1735445, 1988962, 2355017, 6361812, 7892212

3. MAR03029
   L-carnitine [cytosol] + O-acetylcarnitine [peroxisome] <=> L-carnitine [peroxisome] + O-acetylcarnitine [cytosol]
   Genes: CRAT
   Evidence: PMID 14598172, 1735445, 18406340, 1988962, 2351134, 2355017, 6361812, 7892212, 8132483

4. Acetyl-CoA:carnitine O-acetyltransferase (MAR03030), EC 2.3.1.7
   CoA + O-acetylcarnitine <=> acetyl-CoA + L-carnitine  (peroxisome)
   Genes: CRAT
   Evidence: PMID 2351134, 12562770, 14598172, 2351134, 6361812, 8132483

5. MAR03033
   L-carnitine [cytosol] + L-octanoylcarnitine [peroxisome] <=> L-carnitine [peroxisome] + L-octanoylcarnitine [cytosol]
   Genes: SLC25A20 or SLC25A29
   Evidence: PMID 14598172, 18406340, 6361812, 8132483, 1735445, 1988962, 2351134, 2355017, 7892212

6. Octanoyl-CoA:L-carnitine O-octanoyltransferase (MAR03034), EC 2.3.1.137
   CoA + L-octanoylcarnitine <=> L-carnitine + octanoyl-CoA  (peroxisome)
   Genes: CROT
   Evidence: PMID 1735445, 1988962, 2355017, 6361812, 7892212

7. MAR03035
   L-carnitine [cytosol] + O-propanoylcarnitine [peroxisome] <=> L-carnitine [peroxisome] + O-propanoylcarnitine [cytosol]
   Genes: SLC25A20 or SLC25A29

8. MAR03037, EC 2.3.1.137
   CoA + O-propanoylcarnitine <=> L-carnitine + propanoyl-CoA  (peroxisome)
   Genes: CRAT
   Evidence: PMID 2351134, 12562770

Genes: CPT1A, CPT1C, CPT1B, CRAT, SLC25A20, SLC25A29, CROT